One subsystem of 568813.3 (emmamglass/PATHGENN), a genome-scale metabolic model of Streptococcus suis SC84: 6 reactions and 5 genes.
The model file names no subsystems; reactions are grouped by the subsystem or pathway that their identifiers have in BiGG, VMH, KEGG or MetaCyc, so a group may be only a fragment of its pathway.
Identifiers like ddh:Desde_3368 are KEGG genes, often of other species, which seem to stand in for this genome's matching genes.

1. Complex_II, EC 1.3.5.1
   Succinate + Q ⇌ Fumarate + QH2  (cytosol)
   Genes: ddh:Desde_3368 or ssb:SSUBM407_1998

2. Citrate Synthase, EC 2.3.3.1, 2.3.3.16, 2.3.3.3
   H2O + Acetyl-CoA + Oxaloacetate → CoA + H+ + Citrate  (cytosol)
   Genes: ssb:SSUBM407_0745

3. Aconitate Hydratase, EC 4.2.1.3, 4.2.1.4
   Citrate ⇌ H2O + cis-Aconitate  (cytosol)
   Genes: ssb:SSUBM407_0744

4. Aconitate Hydratase, Cytoplasmic, Putative / Citrate Hydro-Lyase/Aconitase, Putative, EC 4.2.1.3
   cis-Aconitate + H2O ⇌ Isocitrate  (cytosol)
   Genes: ssb:SSUBM407_0744

5. Isocitrate:Nadp+ Oxidoreductase, EC 1.1.1.42
   Isocitrate + NADP ⇌ NADPH + H+ + Oxalosuccinate  (cytosol)
   Genes: ssb:SSUBM407_0746

6. IDH (ambiguous), EC 1.1.1.42, 4.1.1.-
   Oxalosuccinate + H+ → CO2 + 2-Oxoglutarate  (cytosol)
   Genes: ssb:SSUBM407_0746

Subsystem: Citrate cycle (TCA cycle)